One subsystem of EMBL GEMs Porphyromonas somerae DSM 23386, a genome-scale metabolic model of Porphyromonas somerae DSM 23386: 6 reactions and 5 genes.
The model file names no subsystems; reactions are grouped by the subsystem or pathway that their identifiers have in BiGG, VMH, KEGG or MetaCyc, so a group may be only a fragment of its pathway.

- L-Alanine <-> D-Alanine in the cytosol. Alanine racemase (EC 5.1.1.1), encoded by WP_018028362.1.
- L-Asparagine + H2O -> L-Aspartate + Ammonium in the cytosol. L-asparaginase (EC 3.5.1.38), encoded by WP_018027769.1.
- L-Aspartate + H2O + O2 -> Hydrogen peroxide + Ammonium + Oxaloacetate in the cytosol. L-aspartate oxidase (EC 1.4.3.2), encoded by WP_018029243.1.
- 2-Oxoglutarate + L-Aspartate <-> L-Glutamate + Oxaloacetate in the cytosol. Aspartate transaminase (EC 2.6.1.1), encoded by WP_018027864.1.
- L-Aspartate -> Fumarate + Ammonium in the cytosol. L-aspartase (EC 4.3.1.1), encoded by WP_018028156.1.
- L-Asparagine + H2O -> L-Aspartate + Ammonium in the periplasm. L-asparaginase (EC 3.5.1.38), encoded by WP_018027769.1.

Subsystem: Alanine and Aspartate Metabolism